One subsystem of filtered-Reactions.tbl (DriesClose/Validation-PaRMMoSaHN), a genome-scale metabolic model of an organism or community that the file does not name: 18 reactions and 10 genes.

reaction | equation | compartment | EC | gene rule | PMID
(S)-malate hydro-lyase (fumarate-forming) | L-Malate <-> H2O + Fumarate | cytosol | 4.2.1.2 | OCPOBL_10285 | -
citrate hydroxymutase | Citrate <-> Isocitrate | cytosol | 4.2.1.3, 4.2.1.4 | OCPOBL_09740 or OCPOBL_16570 | -
Isocitrate:NADP+ oxidoreductase (decarboxylating) | NADP + Isocitrate -> CO2 + 2-Oxoglutarate + NADPH | cytosol | 1.1.1.42 | OCPOBL_08470 | -
2-oxoglutarate synthase | CO2 + H+ + Succinyl-CoA + 2 Reducedferredoxin <-> 2-Oxoglutarate + CoA + 2 Oxidizedferredoxin | cytosol | 1.2.7.3, 1.2.7.9 | OCPOBL_00450 or OCPOBL_19105 or OCPOBL_28265 | -
pyruvate ferredoxin oxidoreductase | CO2 + H+ + Acetyl-CoA + 2 Reducedferredoxin <-> Pyruvate + CoA + 2 Oxidizedferredoxin | cytosol | 1.2.7.1 | OCPOBL_02565 or OCPOBL_19005 | -
Pyruvate:carbon-dioxide ligase (ADP-forming) | Pyruvate + ATP + H2CO3 -> H+ + ADP + Phosphate + Oxaloacetate | cytosol | 6.4.1.1 | OCPOBL_02505 | -
Isocitrate:NADP+ oxidoreductase (decarboxylating) | NADP + Isocitrate <-> H+ + NADPH + Oxalosuccinate | cytosol | 1.1.1.42 | OCPOBL_08470 | -
oxalosuccinate carboxy-lyase (2-oxoglutarate-forming) | H+ + Oxalosuccinate -> CO2 + 2-Oxoglutarate | cytosol | 1.1.1.42 | OCPOBL_08470 | -
Isocitrate:NADP+ oxidoreductase | NADP + D-threo-Isocitric acid <-> H+ + NADPH + Oxalosuccinate | cytosol | 1.1.1.42 | OCPOBL_08470 | -
Isocitrate:NADP+ oxidoreductase | NADP + D-erythro-Isocitric acid <-> H+ + NADPH + Oxalosuccinate | cytosol | 1.1.1.42 | OCPOBL_08470 | -
isocitrate hydro-lyase (cis-aconitate-forming) | Isocitrate <-> H2O + cis-Aconitate | cytosol | 4.2.1.3, 4.2.1.4 | OCPOBL_09740 or OCPOBL_16570 | -
citrate hydro-lyase (cis-aconitate-forming) | Citrate <-> H2O + cis-Aconitate | cytosol | 4.2.1.3, 4.2.1.4 | OCPOBL_09740 or OCPOBL_16570 | -
isocitrate hydro-lyase (cis-aconitate-forming) | D-threo-Isocitric acid <-> H2O + cis-Aconitate | cytosol | 4.2.1.3, 4.2.1.4 | OCPOBL_09740 or OCPOBL_16570 | -
isocitrate hydro-lyase (cis-aconitate-forming) | D-erythro-Isocitric acid <-> H2O + cis-Aconitate | cytosol | 4.2.1.3, 4.2.1.4 | OCPOBL_09740 or OCPOBL_16570 | -
citrate hydroxymutase | Citrate <-> D-threo-Isocitric acid | cytosol | 4.2.1.3, 4.2.1.4 | OCPOBL_09740 or OCPOBL_16570 | -
Isocitrate:NADP+ oxidoreductase (decarboxylating) | NADP + D-threo-Isocitric acid -> CO2 + 2-Oxoglutarate + NADPH | cytosol | 1.1.1.42 | OCPOBL_08470 | -
citrate hydroxymutase | Citrate <-> D-erythro-Isocitric acid | cytosol | 4.2.1.3, 4.2.1.4 | OCPOBL_09740 or OCPOBL_16570 | -
Isocitrate:NADP+ oxidoreductase (decarboxylating) | NADP + D-erythro-Isocitric acid -> CO2 + 2-Oxoglutarate + NADPH | cytosol | 1.1.1.42 | OCPOBL_08470 | -

Genes: OCPOBL_08470, OCPOBL_02505, OCPOBL_10285, OCPOBL_09740, OCPOBL_16570, OCPOBL_02565, OCPOBL_19005, OCPOBL_00450, OCPOBL_19105, OCPOBL_28265

Subsystem: reductive TCA cycle I